# Cardiolipin Biosynthesis CL(20:4(5Z,8Z,11Z,14Z)/18:1(9Z)/22:5(7Z,10Z,13Z,16Z,19Z)/20:2(11Z,14Z)) (SMP0700082)

Organism: Rattus norvegicus
Category: Metabolite Pathway / Metabolic

## Summary
Cardiolipin (CL) is an important component of the inner mitochondrial membrane where it constitutes about 20% of the total lipid composition. It is essential for the optimal function of numerous enzymes that are involved in mitochondrial energy metabolism (Wikipedia). Cardiolipin biosynthesis occurs mainly in the mitochondria, but there also exists an alternative synthesis route for CDP-diacylglycerol that takes place in the endoplasmic reticulum. This second route may supplement this pathway. All membrane-localized enzymes are coloured dark green in the image. First, dihydroxyacetone phosphate (or glycerone phosphate) from glycolysis is used by the cytosolic enzyme glycerol-3-phosphate dehydrogenase [NAD(+)] to synthesize sn-glycerol 3-phosphate. Second, the mitochondrial outer membrane enzyme glycerol-3-phosphate acyltransferase esterifies an acyl-group to the sn-1 position of sn-glycerol 3-phosphate to form 1-acyl-sn-glycerol 3-phosphate (lysophosphatidic acid or LPA). Third, the enzyme 1-acyl-sn-glycerol-3-phosphate acyltransferase converts LPA into phosphatidic acid (PA or 1,2-diacyl-sn-glycerol 3-phosphate) by esterifying an acyl-group to the sn-2 position of the glycerol backbone. PA is then transferred to the inner mitochondrial membrane to continue cardiolipin synthesis. Fourth, magnesium-dependent phosphatidate cytidylyltransferase catalyzes the conversion of PA into CDP-diacylglycerol. Fifth, CDP-diacylglycerol--glycerol-3-phosphate 3-phosphatidyltransferase synthesizes phosphatidylglycerophosphate (PGP). Sixth, phosphatidylglycerophosphatase and protein-tyrosine phosphatase dephosphorylates PGP to form phosphatidylglycerol (PG). Last, cardiolipin synthase catalyzes the synthesis of cardiolipin by transferring a phosphatidyl group from a second CDP-diacylglycerol to PG. It requires a divalent metal cation cofactor.

## References
PMID 15057822, PMID 22673903, PMID 15489334, PMID 15632090